De Novo Triacylglycerol Biosynthesis TG(18:2(9Z,12Z)/20:4(5Z,8Z,11Z,14Z)/20:2(11Z,14Z)) (SMP0159543)

Organism: Bos taurus
Category: Metabolite Pathway / Metabolic
Propagated by homology from SMP0033275

Summary:
A triglyceride (TG, triacylglycerol, TAG, or triacylglyceride) is an ester derived from glycerol and three fatty acids. Triglycerides are the main constituents of body fat in humans and other animals, as well as vegetable fat. They are also present in the blood to enable the bidirectional transference of adipose fat and blood glucose from the liver, and are a major component of human skin oils. (Wikipedia) De novo biosynthesis of triglycerides is also known as the phosphatidic acid pathway, and it is mainly associated with the liver and adipose tissue. All membrane-localized enzymes are coloured dark green in the image. First, dihydroxyacetone phosphate (or glycerone phosphate) from glycolysis is used by the cytosolic enzyme glycerol-3-phosphate dehydrogenase [NAD(+)] to synthesize sn-glycerol 3-phosphate. Second, the mitochondrial outer membrane enzyme glycerol-3-phosphate acyltransferase esterifies an acyl-group to the sn-1 position of sn-glycerol 3-phosphate to form 1-acyl-sn-glycerol 3-phosphate (lysophosphatidic acid or LPA). The next three steps are localized to the endoplasmic reticulum membrane. The enzyme 1-acyl-sn-glycerol-3-phosphate acyltransferase converts LPA into phosphatidic acid (1,2-diacyl-sn-glycerol 3-phosphate) by esterifying an acyl-group to the sn-2 position of the glycerol backbone. Next, magnesium-dependent phosphatidate phosphatase catalyzes the conversion of phosphatidic acid into diacylglycerol. Last, the enzyme diacylglycerol O-acyltransferase synthesizes triacylglycerol from diacylglycerol and a fatty acyl-CoA.

Reactions among these elements:
1. Dihydroxyacetone phosphate + NADH => Glycerol 3-phosphate + NAD; catalyst: Glycerol-3-phosphate dehydrogenase [NAD(+)], cytoplasmic (GPD1)
2. Linoleoyl-CoA + Glycerol 3-phosphate => Coenzyme A + LysoPA(18:2(9Z,12Z)/0:0); catalyst: Glycerol-3-phosphate acyltransferase (GNPAT), glycerol-3-phosphate acyltransferase
3. LysoPA(18:2(9Z,12Z)/0:0) + Arachidonyl-CoA => Coenzyme A + PA(18:2(9Z,12Z)/20:4(5Z,8Z,11Z,14Z)); catalyst: 1-Acyl-sn-glycerol-3-phosphate acyltransferase (AGPAT1)
4. PA(18:2(9Z,12Z)/20:4(5Z,8Z,11Z,14Z)) + Water => DG(18:2(9Z,12Z)/20:4(5Z,8Z,11Z,14Z)/0:0) + Phosphate; catalyst: Phosphatidate phosphatase
5. DG(18:2(9Z,12Z)/20:4(5Z,8Z,11Z,14Z)/0:0) + Eicosadienoyl-CoA => TG(18:2(9Z,12Z)/20:4(5Z,8Z,11Z,14Z)/20:2(11Z,14Z)) + Coenzyme A; catalyst: Diacylglycerol O-acyltransferase

Proteins:
Glycerol-3-phosphate dehydrogenase [NAD(+)], cytoplasmic (GPD1, Q5EA88)

Metabolites:
Arachidonyl-CoA; Coenzyme A; DG(18:2(9Z,12Z)/20:4(5Z,8Z,11Z,14Z)/0:0); Dihydroxyacetone phosphate; Eicosadienoyl-CoA; Glycerol 3-phosphate; Hydrogen Ion; Linoleoyl-CoA; LysoPA(18:2(9Z,12Z)/0:0); NAD; NADH; PA(18:2(9Z,12Z)/20:4(5Z,8Z,11Z,14Z)); Phosphate; TG(18:2(9Z,12Z)/20:4(5Z,8Z,11Z,14Z)/20:2(11Z,14Z)); Water

References:
PMID 16305752, PMID 16276094, PMID 11860120, PMID 19393038, PMID 11827942, PMID 12077321